BU (cumbof/muODE), a genome-scale metabolic model of an organism or community that the file does not name: subsystems with one or two reactions (part 3 of 3)

1. 3,4-Dihydroxyphenylacetaldehyde:NAD+ oxidoreductase, EC 1.2.1.3
   H2O + NAD + Protocatechuatealdehyde <=> 2 H+ + NADH + Homoprotocatechuate  (cytosol)
Subsystem: (-)-dehydrodiconiferyl alcohol degradation

1. ATP:4-amino-5-hydroxymethyl-2-methylpyrimidine 5-phosphotransferase, EC 2.7.1.49
   ATP + Toxopyrimidine => H+ + ADP + 4-Amino-5-phosphomethyl-2-methylpyrimidine  (cytosol)
   Genes: CP102263_1_2926
2. ATP:4-amino-2-methyl-5-phosphomethylpyrimidine phosphotransferase, EC 2.7.4.7
   H+ + ATP + 4-Amino-5-phosphomethyl-2-methylpyrimidine <=> ADP + 4-Amino-2-methyl-5-diphosphomethylpyrimidine  (cytosol)
   Genes: CP102263_1_2926
Subsystem: hydroxymethylpyrimidine salvage

1. 2-amino-4-hydroxy-6-(D-erythro-1,2,3-trihydroxypropyl)-7,8-dihydropteridine glycolaldehyde-lyase, EC 4.1.2.25
   Dihydroneopterin => Glycolaldehyde + 6-hydroxymethyl dihydropterin  (cytosol)
Subsystem: tetrahydromethanopterin biosynthesis

1. 4-Deoxy-beta-D-gluc-4-enuronosyl-(1,3)-N-acetyl-D-galactosamine-6-sulfate 6-sulfohydrolase, EC 3.1.6.10
   H2O + 4-Deoxy-beta-D-gluc-4-enuronosyl-(1,3)-N-acetyl-D-galactosamine 6-sulfate => H+ + Sulfate + 4-Deoxy-beta-D-gluc-4-enuronosyl-(1,3)-N-acetyl-D-galactosamine  (cytosol)
   Genes: CP102263_1_2182 or CP102263_1_312
Subsystem: chondroitin sulfate degradation I (bacterial)

1. 5-Phospho-D-ribosylamine:glycine ligase (ADP-forming), EC 6.3.4.13
   ATP + Glycine + 5-Phosphoribosylamine => H+ + ADP + Phosphate + GAR  (cytosol)
   Genes: CP102263_1_854
Subsystem: 5-aminoimidazole ribonucleotide biosynthesis I

1. 5-Phospho-D-ribosylamine:glycine ligase (ADP-forming), EC 6.3.4.13
   ATP + Glycine + 5-Phosphoribosylamine => H+ + ADP + Phosphate + GAR  (cytosol)
   Genes: CP102263_1_854
2. glycinamide ribonucleotide transformylase, EC 6.3.1.21
   ATP + Formate + GAR => H+ + ADP + Phosphate + N-Formyl-GAR  (cytosol)
   Genes: CP102263_1_3050
Subsystem: 5-aminoimidazole ribonucleotide biosynthesis II

1. Nicotinate-nucleotide:dimethylbenzimidazole phospho-D-ribosyltransferase, EC 2.4.2.21
   Nicotinate ribonucleotide + Dimethylbenzimidazole <=> H+ + Niacin + alpha-Ribazole 5'-phosphate  (cytosol)
   Genes: CP102263_1_2734
2. Nicotinate-nucleotide 5-hydroxybenzimidazole phosphoribosyltransferase, EC 2.4.2.21
   Nicotinate ribonucleotide + 5-hydroxybenzimidazole => H+ + Niacin + N1-(5-Phospho-alpha-D-ribosyl)-5-hydroxybenzimidazole  (cytosol)
   Genes: CP102263_1_2734
Subsystem: adenosylcobalamin biosynthesis from adenosylcobinamide-GDP I

1. Nicotinate-nucleotide:dimethylbenzimidazole phospho-D-ribosyltransferase, EC 2.4.2.21
   Nicotinate ribonucleotide + Dimethylbenzimidazole <=> H+ + Niacin + alpha-Ribazole 5'-phosphate  (cytosol)
   Genes: CP102263_1_2734
2. Nicotinate-nucleotide 5-hydroxybenzimidazole phosphoribosyltransferase, EC 2.4.2.21
   Nicotinate ribonucleotide + 5-hydroxybenzimidazole => H+ + Niacin + N1-(5-Phospho-alpha-D-ribosyl)-5-hydroxybenzimidazole  (cytosol)
   Genes: CP102263_1_2734
Subsystem: adeninyl adenosylcobamide biosynthesis from adenosylcobinamide-GDP

1. Nicotinate-nucleotide:dimethylbenzimidazole phospho-D-ribosyltransferase, EC 2.4.2.21
   Nicotinate ribonucleotide + Dimethylbenzimidazole <=> H+ + Niacin + alpha-Ribazole 5'-phosphate  (cytosol)
   Genes: CP102263_1_2734
2. Nicotinate-nucleotide 5-hydroxybenzimidazole phosphoribosyltransferase, EC 2.4.2.21
   Nicotinate ribonucleotide + 5-hydroxybenzimidazole => H+ + Niacin + N1-(5-Phospho-alpha-D-ribosyl)-5-hydroxybenzimidazole  (cytosol)
   Genes: CP102263_1_2734
Subsystem: 2-methyladeninyl adenosylcobamide biosynthesis from adenosylcobinamide-GDP

1. Nicotinate-nucleotide:dimethylbenzimidazole phospho-D-ribosyltransferase, EC 2.4.2.21
   Nicotinate ribonucleotide + Dimethylbenzimidazole <=> H+ + Niacin + alpha-Ribazole 5'-phosphate  (cytosol)
   Genes: CP102263_1_2734
2. Nicotinate-nucleotide 5-hydroxybenzimidazole phosphoribosyltransferase, EC 2.4.2.21
   Nicotinate ribonucleotide + 5-hydroxybenzimidazole => H+ + Niacin + N1-(5-Phospho-alpha-D-ribosyl)-5-hydroxybenzimidazole  (cytosol)
   Genes: CP102263_1_2734
Subsystem: 5-methoxy-6-methylbenzimidazolyl adenosylcobamide biosynthesis from adenosylcobinamide-GDP

1. Nicotinate-nucleotide:dimethylbenzimidazole phospho-D-ribosyltransferase, EC 2.4.2.21
   Nicotinate ribonucleotide + Dimethylbenzimidazole <=> H+ + Niacin + alpha-Ribazole 5'-phosphate  (cytosol)
   Genes: CP102263_1_2734
2. Nicotinate-nucleotide 5-hydroxybenzimidazole phosphoribosyltransferase, EC 2.4.2.21
   Nicotinate ribonucleotide + 5-hydroxybenzimidazole => H+ + Niacin + N1-(5-Phospho-alpha-D-ribosyl)-5-hydroxybenzimidazole  (cytosol)
   Genes: CP102263_1_2734
Subsystem: 5-methoxybenzimidazolyl adenosylcobamide biosynthesis from adenosylcobinamide-GDP

1. Nicotinate-nucleotide:dimethylbenzimidazole phospho-D-ribosyltransferase, EC 2.4.2.21
   Nicotinate ribonucleotide + Dimethylbenzimidazole <=> H+ + Niacin + alpha-Ribazole 5'-phosphate  (cytosol)
   Genes: CP102263_1_2734
2. Nicotinate-nucleotide 5-hydroxybenzimidazole phosphoribosyltransferase, EC 2.4.2.21
   Nicotinate ribonucleotide + 5-hydroxybenzimidazole => H+ + Niacin + N1-(5-Phospho-alpha-D-ribosyl)-5-hydroxybenzimidazole  (cytosol)
   Genes: CP102263_1_2734
Subsystem: 5-methylbenzimidazolyl adenosylcobamide biosynthesis from adenosylcobinamide-GDP

1. Nicotinate-nucleotide:dimethylbenzimidazole phospho-D-ribosyltransferase, EC 2.4.2.21
   Nicotinate ribonucleotide + Dimethylbenzimidazole <=> H+ + Niacin + alpha-Ribazole 5'-phosphate  (cytosol)
   Genes: CP102263_1_2734
2. Nicotinate-nucleotide 5-hydroxybenzimidazole phosphoribosyltransferase, EC 2.4.2.21
   Nicotinate ribonucleotide + 5-hydroxybenzimidazole => H+ + Niacin + N1-(5-Phospho-alpha-D-ribosyl)-5-hydroxybenzimidazole  (cytosol)
   Genes: CP102263_1_2734
Subsystem: 5-hydroxybenzimidazolyl adenosylcobamide biosynthesis from adenosylcobinamide-GDP

1. Nicotinate-nucleotide:dimethylbenzimidazole phospho-D-ribosyltransferase, EC 2.4.2.21
   Nicotinate ribonucleotide + Dimethylbenzimidazole <=> H+ + Niacin + alpha-Ribazole 5'-phosphate  (cytosol)
   Genes: CP102263_1_2734
2. Nicotinate-nucleotide 5-hydroxybenzimidazole phosphoribosyltransferase, EC 2.4.2.21
   Nicotinate ribonucleotide + 5-hydroxybenzimidazole => H+ + Niacin + N1-(5-Phospho-alpha-D-ribosyl)-5-hydroxybenzimidazole  (cytosol)
   Genes: CP102263_1_2734
Subsystem: benzimidazolyl adenosylcobamide biosynthesis from adenosylcobinamide-GDP

1. (2-Aminoethyl)phosphonate:pyruvate aminotransferase, EC 2.6.1.37
   Pyruvate + Ciliatine <=> L-Alanine + Phosphonoacetaldehyde  (cytosol)
   Genes: CP102263_1_3572
Subsystem: 2-aminoethylphosphonate degradation II

1. N2-succinyl-L-ornithine:2-oxoglutarate 5-aminotransferase, EC 2.6.1.81
   2-Oxoglutarate + N2-Succinyl-L-ornithine <=> L-Glutamate + N-Succinyl-L-glutamate 5-semialdehyde  (cytosol)
   Genes: CP102263_1_458
Subsystem: L-arginine degradation II (AST pathway)

1. (2S,3R)-3-Hydroxybutane-1,2,3-tricarboxylate hydro-lyase, EC 4.2.1.99
   Methylisocitrate <=> H2O + cis-2-Methylaconitate  (cytosol)
   Genes: CP102263_1_3742
Subsystem: 2-methylcitrate cycle II

1. (2S,3R)-3-Hydroxybutane-1,2,3-tricarboxylate hydro-lyase, EC 4.2.1.99
   Methylisocitrate <=> H2O + cis-2-Methylaconitate  (cytosol)
   Genes: CP102263_1_3742
Subsystem: 2-methylcitrate cycle I

1. UDP-2-acetamido-4-amino-2,4,6-trideoxyglucose:2-oxoglutarate aminotransferase, EC 2.6.1.34
   2-Oxoglutarate + UDP-2-acetamido-4-amino-2,4,6-trideoxyglucose <=> L-Glutamate + UDP-2-acetamido-4-dehydro-2,6-dideoxyglucose  (cytosol)
   Genes: CP102263_1_3100 or CP102263_1_3305
Subsystem: UDP-N,N'-diacetylbacillosamine biosynthesis

1. UDP-2-acetamido-4-amino-2,4,6-trideoxyglucose:2-oxoglutarate aminotransferase, EC 2.6.1.34
   2-Oxoglutarate + UDP-2-acetamido-4-amino-2,4,6-trideoxyglucose <=> L-Glutamate + UDP-2-acetamido-4-dehydro-2,6-dideoxyglucose  (cytosol)
   Genes: CP102263_1_3100 or CP102263_1_3305
Subsystem: CMP-diacetamido-8-epilegionaminic acid biosynthesis

1. CMP-3-deoxy-D-manno-oct-2-ulosonate:lipid IVA 3-deoxy-D-manno-oct-2-ulosonate transferase, EC 2.4.99.12
   CMP-KDO + Lipid IV(A) => H+ + CMP + KDO-lipid IV(A)  (cytosol)
2. CMP-3-deoxy-D-manno-oct-2-ulosonate:(KDO)-lipid IVA 3-deoxy-D-manno-oct-2-ulosonate transferase, EC 2.4.99.13
   CMP-KDO + KDO-lipid IV(A) => H+ + CMP + kdo2-lipid iva  (cytosol)
Subsystem: Kdo transfer to lipid IVA I

1. CMP-3-deoxy-D-manno-oct-2-ulosonate:lipid IVA 3-deoxy-D-manno-oct-2-ulosonate transferase, EC 2.4.99.12
   CMP-KDO + Lipid IV(A) => H+ + CMP + KDO-lipid IV(A)  (cytosol)
Subsystem: Kdo transfer to lipid IVA II

1. CMP-3-deoxy-D-manno-oct-2-ulosonate:lipid IVA 3-deoxy-D-manno-oct-2-ulosonate transferase, EC 2.4.99.12
   CMP-KDO + Lipid IV(A) => H+ + CMP + KDO-lipid IV(A)  (cytosol)
2. CMP-3-deoxy-D-manno-oct-2-ulosonate:(KDO)-lipid IVA 3-deoxy-D-manno-oct-2-ulosonate transferase, EC 2.4.99.13
   CMP-KDO + KDO-lipid IV(A) => H+ + CMP + kdo2-lipid iva  (cytosol)
Subsystem: Kdo transfer to lipid IVA (P. putida)

1. CMP-3-deoxy-D-manno-oct-2-ulosonate:lipid IVA 3-deoxy-D-manno-oct-2-ulosonate transferase, EC 2.4.99.12
   CMP-KDO + Lipid IV(A) => H+ + CMP + KDO-lipid IV(A)  (cytosol)
2. CMP-3-deoxy-D-manno-oct-2-ulosonate:(KDO)-lipid IVA 3-deoxy-D-manno-oct-2-ulosonate transferase, EC 2.4.99.13
   CMP-KDO + KDO-lipid IV(A) => H+ + CMP + kdo2-lipid iva  (cytosol)
Subsystem: Kdo transfer to lipid IVA (P. gingivalis)

1. CMP-3-deoxy-D-manno-oct-2-ulosonate:lipid IVA 3-deoxy-D-manno-oct-2-ulosonate transferase, EC 2.4.99.12
   CMP-KDO + Lipid IV(A) => H+ + CMP + KDO-lipid IV(A)  (cytosol)
2. CMP-3-deoxy-D-manno-oct-2-ulosonate:(KDO)-lipid IVA 3-deoxy-D-manno-oct-2-ulosonate transferase, EC 2.4.99.13
   CMP-KDO + KDO-lipid IV(A) => H+ + CMP + kdo2-lipid iva  (cytosol)
Subsystem: Kdo transfer to lipid IVA (generic)

1. CMP-3-deoxy-D-manno-oct-2-ulosonate:lipid IVA 3-deoxy-D-manno-oct-2-ulosonate transferase, EC 2.4.99.12
   CMP-KDO + Lipid IV(A) => H+ + CMP + KDO-lipid IV(A)  (cytosol)
Subsystem: Kdo transfer to lipid IVA (Vibrio cholerae serogroup O1 El Tor)

1. CMP-3-deoxy-D-manno-oct-2-ulosonate:lipid IVA 3-deoxy-D-manno-oct-2-ulosonate transferase, EC 2.4.99.12
   CMP-KDO + Lipid IV(A) => H+ + CMP + KDO-lipid IV(A)  (cytosol)
2. CMP-3-deoxy-D-manno-oct-2-ulosonate:(KDO)-lipid IVA 3-deoxy-D-manno-oct-2-ulosonate transferase, EC 2.4.99.13
   CMP-KDO + KDO-lipid IV(A) => H+ + CMP + kdo2-lipid iva  (cytosol)
Subsystem: Kdo transfer to lipid IVA (Brucella)

1. CMP-3-deoxy-D-manno-oct-2-ulosonate:lipid IVA 3-deoxy-D-manno-oct-2-ulosonate transferase, EC 2.4.99.12
   CMP-KDO + Lipid IV(A) => H+ + CMP + KDO-lipid IV(A)  (cytosol)
2. CMP-3-deoxy-D-manno-oct-2-ulosonate:(KDO)-lipid IVA 3-deoxy-D-manno-oct-2-ulosonate transferase, EC 2.4.99.13
   CMP-KDO + KDO-lipid IV(A) => H+ + CMP + kdo2-lipid iva  (cytosol)
Subsystem: Kdo transfer to lipid IVA (H. pylori)

1. 3-Ketolactose galactohydrolase, EC 3.2.1.23
   H2O + 3-Ketolactose => beta-D-Glucose + 3-Keto-beta-D-galactose  (cytosol)
   Genes: CP102263_1_1001 or CP102263_1_1094 or CP102263_1_1223 or CP102263_1_1457 or CP102263_1_1976 or CP102263_1_2647 or CP102263_1_3436 or CP102263_1_3444 or CP102263_1_425 or CP102263_1_564 or CP102263_1_565 or CP102263_1_566 or CP102263_1_648 or CP102263_1_651 or CP102263_1_699 or CP102263_1_85 or CP102263_1_96
Subsystem: lactose degradation II

1. Chloroacetaldehyde:NAD+ oxidoreductase, EC 1.2.1.3
   H2O + NAD + 2-Chloroethanal <=> 2 H+ + NADH + Chloroacetic acid  (cytosol)
Subsystem: 1,2-dichloroethane degradation

1. Benzoyl acetate: CoA ligase, EC 6.2.1.-
   ATP + CoA + Benzoyl acetate => AMP + PPi + Benzoyl acetyl-CoA  (cytosol)
   Genes: CP102263_1_2271 or CP102263_1_2590
Subsystem: ethylbenzene degradation (anaerobic)

1. 4-amino-4-deoxychorismate pyruvate-lyase, EC 4.1.3.38
   ADC => Pyruvate + H+ + ABEE  (cytosol)
   Genes: CP102263_1_1476
Subsystem: 4-aminobenzoate biosynthesis II

1. (S)-3-Hydroxybutanoyl-CoA:NADP+ oxidoreductase, EC 1.1.1.36
   2 H+ + NADPH + Acetoacetyl-CoA => NADP + 3-Hydroxybutanoyl-CoA  (cytosol)
   Genes: CP102263_1_3737
Subsystem: PYR-TO-BUT-NADPH

1. rxn03864, EC 1.1.1.-
   NAD + 2-Hydroxycyclohexane-1-carboxyl-CoA <=> H+ + NADH + 2-Oxocyclohexane-1-carbonyl-CoA  (cytosol)
   Genes: CP102263_1_1334
Subsystem: benzoyl-CoA degradation III (anaerobic)

1. galactarate hydro-lyase (5-dehydro-4-deoxy-D-glucarate-forming), EC 4.2.1.42
   D-Mucic acid => H2O + 5-Dehydro-4-deoxy-D-glucarate  (cytosol)
   Genes: CP102263_1_3175
2. ATP:(R)-glycerate 2-phosphotransferase, EC 2.7.1.165
   ATP + Glycerate => H+ + ADP + 2-Phospho-D-glycerate  (cytosol)
   Genes: CP102263_1_2394
Subsystem: D-galactarate degradation I

1. D-glycero-beta-D-manno-heptose-7-phosphate aldose-ketose-isomerase, EC 5.3.1.28
   Sedoheptulose7-phosphate <=> D-Glycero-D-manno-heptose7-phosphate  (cytosol)
   Genes: CP102263_1_1132
Subsystem: GDP-D-glycero-alpha-D-manno-heptose biosynthesis

1. mycothiol:NAD+ oxidoreductase, EC 1.8.1.15
   NAD + 2 Mycothiol <=> H+ + NADH + Mycothione  (cytosol)
   Genes: CP102263_1_2654 or CP102263_1_3706
2. mycothiol:NADP+ oxidoreductase, EC 1.8.1.15
   NADP + 2 Mycothiol <=> H+ + NADPH + Mycothione  (cytosol)
   Genes: CP102263_1_2654 or CP102263_1_3706
Subsystem: mycothiol oxidation

1. L-ribulose-5-phosphate 4-epimerase, EC 5.1.3.4
   L-ribulose-5-phosphate <=> D-Xylulose5-phosphate  (cytosol)
   Genes: CP102263_1_2233
Subsystem: L-ascorbate degradation II (bacterial, aerobic)

1. L-ribulose-5-phosphate 4-epimerase, EC 5.1.3.4
   L-ribulose-5-phosphate <=> D-Xylulose5-phosphate  (cytosol)
   Genes: CP102263_1_2233
Subsystem: L-ascorbate degradation I (bacterial, anaerobic)

1. adenosylcobyric acid:(R)-1-aminopropan-2-yl phosphate ligase, EC 6.3.1.10
   ATP + Adenosylcobyric acid + (R)-1-Aminopropan-2-yl phosphate => H+ + ADP + Phosphate + Adenosyl cobinamide phosphate  (cytosol)
   Genes: CP102263_1_2729
2. adenosylcobyric acid:(R)-1-aminopropan-2-ol ligase (ADP-forming), EC 6.3.1.10
   ATP + Adenosylcobyric acid + 1-Aminopropan-2-ol => H+ + ADP + Phosphate + Adenosyl cobinamide  (cytosol)
   Genes: CP102263_1_2729
Subsystem: adenosylcobinamideGDP salvage from cobinamide II

1. menaquinone biosynthesis protein-related, EC 2.2.1.9
   H+ + 2-Oxoglutarate + Isochorismate => CO2 + Pyruvate + SHCHC  (cytosol)
2. 2-succinyl-5-enolpyruvyl-6-hydroxy-3-cyclohexene-1-carboxylate synthase, EC 2.2.1.9
   H+ + 2-Oxoglutarate + Isochorismate => CO2 + 2-Succinyl-5-enolpyruvyl-6-hydroxy-3-cyclohexene-1-carboxylate  (cytosol)
   Genes: CP102263_1_2764
Subsystem: 2-carboxy-1,4-naphthoquinol biosynthesis

1. Acetyl-CoA carbon-dioxide ligase, EC 2.1.3.15
   Acetyl-CoA + carboxybiotin => Malonyl-CoA + BIOT  (cytosol)
   Genes: CP102263_1_2676
2. Acetyl-CoA:carbon-dioxide ligase (ADP-forming), EC 2.1.3.15
   Acetyl-CoA + Carboxybiotin-carboxyl-carrier protein => Malonyl-CoA + Holo-[carboxylase]  (cytosol)
   Genes: CP102263_1_2676
Subsystem: candicidin biosynthesis

1. Malonyl-CoA:[acyl-carrier-protein] S-malonyltransferase, EC 2.3.1.85, 2.3.1.86
   Malonyl-CoA + ACP => CoA + Malonyl-acyl-carrierprotein-  (cytosol)
   Genes: CP102263_1_2935 or CP102263_1_461 or CP102263_1_597 or CP102263_1_758
Subsystem: bryostatin biosynthesis

1. Malonyl-CoA:[acyl-carrier-protein] S-malonyltransferase, EC 2.3.1.85, 2.3.1.86
   Malonyl-CoA + ACP => CoA + Malonyl-acyl-carrierprotein-  (cytosol)
   Genes: CP102263_1_2935 or CP102263_1_461 or CP102263_1_597 or CP102263_1_758
Subsystem: pederin biosynthesis

1. Malonyl-CoA:[acyl-carrier-protein] S-malonyltransferase, EC 2.3.1.85, 2.3.1.86
   Malonyl-CoA + ACP => CoA + Malonyl-acyl-carrierprotein-  (cytosol)
   Genes: CP102263_1_2935 or CP102263_1_461 or CP102263_1_597 or CP102263_1_758
Subsystem: PWY-8438

1. arsenite transporter via uniport
   Arsenite [cytosol] <=> Arsenite [extracellular space]
   Genes: CP102263_1_3647
Subsystem: arsenate detoxification III

1. quinone reductase, EC 7.1.1.2
   H+ + NADH + Menaquinone 7 => NAD + mql7  (cytosol)
   Genes: CP102263_1_1062
2. quinone reductase, EC 7.1.1.2
   H+ + NADH + 2-Demethylmenaquinone 8 => NAD + 2-Demethylmenaquinol 8  (cytosol)
   Genes: CP102263_1_1062
Subsystem: MQL6-NADH-OXIDO

1. L-Glutamate:ferredoxin oxidoreductase (transaminating), EC 1.4.7.1
   2 H+ + 2-Oxoglutarate + L-Glutamine + 2 Reducedferredoxin => 2 L-Glutamate + 2 Oxidizedferredoxin  (cytosol)
   Genes: CP102263_1_3092
Subsystem: L-glutamate biosynthesis V

1. pyruvate ferredoxin oxidoreductase, EC 1.2.7.1
   CO2 + H+ + Acetyl-CoA + 2 Reducedferredoxin <=> Pyruvate + CoA + 2 Oxidizedferredoxin  (cytosol)
Subsystem: pyruvate fermentation to acetone

1. pyruvate ferredoxin oxidoreductase, EC 1.2.7.1
   CO2 + H+ + Acetyl-CoA + 2 Reducedferredoxin <=> Pyruvate + CoA + 2 Oxidizedferredoxin  (cytosol)
Subsystem: pyruvate fermentation to hexanol (engineered)

1. pyruvate ferredoxin oxidoreductase, EC 1.2.7.1
   CO2 + H+ + Acetyl-CoA + 2 Reducedferredoxin <=> Pyruvate + CoA + 2 Oxidizedferredoxin  (cytosol)
Subsystem: isopropanol biosynthesis (engineered)

1. pyruvate ferredoxin oxidoreductase, EC 1.2.7.1
   CO2 + H+ + Acetyl-CoA + 2 Reducedferredoxin <=> Pyruvate + CoA + 2 Oxidizedferredoxin  (cytosol)
Subsystem: PWY-8189

1. pyruvate ferredoxin oxidoreductase, EC 1.2.7.1
   CO2 + H+ + Acetyl-CoA + 2 Reducedferredoxin <=> Pyruvate + CoA + 2 Oxidizedferredoxin  (cytosol)
Subsystem: PWY-8275

1. pyruvate ferredoxin oxidoreductase, EC 1.2.7.1
   CO2 + H+ + Acetyl-CoA + 2 Reducedferredoxin <=> Pyruvate + CoA + 2 Oxidizedferredoxin  (cytosol)
Subsystem: PYR-ACCOA-FROX

1. (3R)-3-Hydroxyacyl-CoA:NADP+ oxidoreductase, EC 1.1.1.36
   NADP + (R)-3-Hydroxyacyl-CoA <=> H+ + NADPH + 3-Oxoacyl-CoA  (cytosol)
Subsystem: very long chain fatty acid biosynthesis I

1. NADH:ubiquinone oxidoreductase, EC 7.1.1.2
   H+ + NADH + Q => NAD + QH2  (cytosol)
   Genes: (CP102263_1_1553 and CP102263_1_1557 and CP102263_1_1558 and CP102263_1_2476 and CP102263_1_2477 and CP102263_1_2479 and CP102263_1_2480 and CP102263_1_2481) or CP102263_1_1062
Subsystem: NADH to cytochrome bo oxidase electron transfer II

1. NADH:ubiquinone oxidoreductase, EC 7.1.1.2
   H+ + NADH + Q => NAD + QH2  (cytosol)
   Genes: (CP102263_1_1553 and CP102263_1_1557 and CP102263_1_1558 and CP102263_1_2476 and CP102263_1_2477 and CP102263_1_2479 and CP102263_1_2480 and CP102263_1_2481) or CP102263_1_1062
Subsystem: NADH to cytochrome bd oxidase electron transfer II

1. NADH:ubiquinone oxidoreductase, EC 7.1.1.2
   H+ + NADH + Q => NAD + QH2  (cytosol)
   Genes: (CP102263_1_1553 and CP102263_1_1557 and CP102263_1_1558 and CP102263_1_2476 and CP102263_1_2477 and CP102263_1_2479 and CP102263_1_2480 and CP102263_1_2481) or CP102263_1_1062
Subsystem: nitrate reduction VIIIb (dissimilatory)

1. L-Serine:tRNA(Ser) ligase (AMP-forming), EC 6.1.1.11
   ATP + L-Serine + tRNA(Ser) <=> 2 H+ + AMP + PPi + L-Seryl-tRNA(Ser)  (cytosol)
   Genes: CP102263_1_1756
Subsystem: L-selenocysteine biosynthesis I (bacteria)

1. tRNA-guanine:queuine tRNA-ribosyltransferase, EC 2.4.2.29
   Base Q + tRNA guanine <=> H+ + Guanine + tRNA queuine  (cytosol)
   Genes: CP102263_1_2983
Subsystem: queuosine biosynthesis

1. tRNA-guanine:queuine tRNA-ribosyltransferase, EC 2.4.2.29
   Base Q + tRNA guanine <=> H+ + Guanine + tRNA queuine  (cytosol)
   Genes: CP102263_1_2983
Subsystem: queuosine biosynthesis II (queuine salvage)

1. tRNA-guanine:queuine tRNA-ribosyltransferase, EC 2.4.2.29
   Base Q + tRNA guanine <=> H+ + Guanine + tRNA queuine  (cytosol)
   Genes: CP102263_1_2983
Subsystem: queuosine biosynthesis III (queuosine salvage)

1. L-Glutamate:tRNA(Glu) ligase (AMP-forming), EC 6.1.1.17
   ATP + L-Glutamate + tRNA-Glu => H+ + AMP + PPi + L-Glutamyl-tRNA-Glu  (cytosol)
   Genes: CP102263_1_1240
Subsystem: tetrapyrrole biosynthesis I (from glutamate)

1. cardiolipin synthase, EC 2.7.8.41
   2 Phosphatidylglycerol <=> Glycerol + Cardiolipin  (cytosol)
   Genes: CP102263_1_1510
Subsystem: cardiolipin biosynthesis I

1. rxn07474, EC 2.6.1.92, 2.6.1.87
   L-Glutamate + UDP-L-Ara4O <=> 2-Oxoglutarate + UDP-L-Ara4N  (cytosol)
   Genes: CP102263_1_2610 or CP102263_1_3264
2. Proline dehydrogenase, EC 2.6.1.92, 2.6.1.87
   FAD + L-Proline => FADH2 + 1-Pyrroline-5-carboxylate  (cytosol)
   Genes: CP102263_1_2610 or CP102263_1_3264
Subsystem: polymyxin resistance

1. octanoyl-[acp]:protein N6-octanoyltransferase, EC 2.3.1.181
   Octanoyl-ACP + Apoprotein => H+ + ACP + Protein N6-(octanoyl)lysine  (cytosol)
   Genes: CP102263_1_2414
Subsystem: lipoate biosynthesis and incorporation III (Bacillus)

1. octanoyl-[acp]:protein N6-octanoyltransferase, EC 2.3.1.181
   Octanoyl-ACP + Apoprotein => H+ + ACP + Protein N6-(octanoyl)lysine  (cytosol)
   Genes: CP102263_1_2414
Subsystem: lipoate biosynthesis and incorporation I

1. L-alanyl-gamma-glutamate epimerase, EC 5.1.1.20
   L-alanine-D-glutamate <=> L-alanine-L-glutamate  (cytosol)
   Genes: CP102263_1_3289
Subsystem: nitrogen fixation I (ferredoxin)

1. L-alanyl-gamma-glutamate epimerase, EC 5.1.1.20
   L-alanine-D-glutamate <=> L-alanine-L-glutamate  (cytosol)
   Genes: CP102263_1_3289
Subsystem: nitrogen fixation II (flavodoxin)

1. ATP:(R)-glycerate 2-phosphotransferase, EC 2.7.1.165
   ATP + Glycerate => H+ + ADP + 2-Phospho-D-glycerate  (cytosol)
   Genes: CP102263_1_2394
Subsystem: D-glucarate degradation I

1. ATP:(R)-glycerate 2-phosphotransferase, EC 2.7.1.165
   ATP + Glycerate => H+ + ADP + 2-Phospho-D-glycerate  (cytosol)
   Genes: CP102263_1_2394
Subsystem: 2-deoxy-D-ribose degradation II

1. ATP:(R)-glycerate 2-phosphotransferase, EC 2.7.1.165
   ATP + Glycerate => H+ + ADP + 2-Phospho-D-glycerate  (cytosol)
   Genes: CP102263_1_2394
Subsystem: 2-O-alpha-mannosyl-D-glycerate degradation

1. beta-ketoacyl-ACP synthase (2), EC 2.3.1.180
   H+ + Acetyl-CoA + Malonyl-acyl-carrierprotein- => CO2 + CoA + Acetoacetyl-ACP  (cytosol)
   Genes: CP102263_1_3416 or CP102263_1_368
Subsystem: creatinine degradation III

1. malonyl-[acyl-carrier-protein] carboxy-lyase, EC 2.3.1.-, 2.3.1.41, 4.1.1.-
   H+ + Malonyl-acyl-carrierprotein- => CO2 + Acetyl-ACP  (cytosol)
Subsystem: malonate degradation I (biotin-independent)

1. pyruvic (cytochrome b1) dehydrogenase, EC 1.2.5.1
   Pyruvate + H2O + Ubiquinone-8 => CO2 + Acetate + Ubiquinol-8  (cytosol)
   Genes: CP102263_1_3747
Subsystem: pyruvate to cytochrome bo oxidase electron transfer

1. pyruvic (cytochrome b1) dehydrogenase, EC 1.2.5.1
   Pyruvate + H2O + Ubiquinone-8 => CO2 + Acetate + Ubiquinol-8  (cytosol)
   Genes: CP102263_1_3747
Subsystem: pyruvate to cytochrome bd oxidase electron transfer

1. choline dehydrogenase, EC 1.1.1.1
   NAD + Choline => H+ + NADH + Betaine aldehyde  (cytosol)
   Genes: CP102263_1_448
Subsystem: glycine betaine biosynthesis II (Gram-positive bacteria)

1. rxn11040, EC 1.1.1.44
   NAD + 6-Phospho-D-gluconate => CO2 + NADH + D-Ribulose5-phosphate  (cytosol)
   Genes: CP102263_1_2358
Subsystem: L-arginine degradation VII (arginase 3 pathway)

1. rxn11040, EC 1.1.1.44
   NAD + 6-Phospho-D-gluconate => CO2 + NADH + D-Ribulose5-phosphate  (cytosol)
   Genes: CP102263_1_2358
Subsystem: L-ornithine degradation I (L-proline biosynthesis)

1. rxn11040, EC 1.1.1.44
   NAD + 6-Phospho-D-gluconate => CO2 + NADH + D-Ribulose5-phosphate  (cytosol)
   Genes: CP102263_1_2358
Subsystem: L-proline biosynthesis II (from arginine)

1. malolactic enzyme, EC 4.1.1.101
   H+ + L-Malate => CO2 + L-Lactate  (cytosol)
   Genes: CP102263_1_3658
Subsystem: L-malate degradation I

1. (R)-4'-Phosphopantothenate:L-cysteine ligase, EC 6.3.2.5
   ATP + L-Cysteine + 4-phosphopantothenate => 2 H+ + AMP + PPi + (R)-4'-Phosphopantothenoyl-L-cysteine  (cytosol)
   Genes: CP102263_1_3333
Subsystem: taurine biosynthesis II

1. L-methionine:2-oxo-acid aminotransferase, EC 2.6.1.88
   L-Methionine + 2-Oxo acid <=> H+ + 4-methylthio 2-oxobutyrate + L-Amino acid  (cytosol)
   Genes: CP102263_1_153
Subsystem: dimethylsulfoniopropanoate biosynthesis III (algae and phytoplankton)

1. 3-hydroxypropionate:NADP+ oxidoreductase, EC 1.1.1.298
   H+ + NADPH + 3-Oxopropanoate => NADP + Hydracrylic acid  (cytosol)
   Genes: CP102263_1_2380
Subsystem: PWY-8120

1. 3-hydroxypropionate:NADP+ oxidoreductase, EC 1.1.1.298
   H+ + NADPH + 3-Oxopropanoate => NADP + Hydracrylic acid  (cytosol)
   Genes: CP102263_1_2380
Subsystem: uracil degradation III

1. ADP-dependent NAD(P)H-hydrate dehydratase, EC 4.2.1.136
   ADP + (6S)-6-beta-Hydroxy-1,4,5,6-tetrahydronicotinamide-adenine dinucleotide 2'-phosphate => 3 H+ + Phosphate + AMP + NADPH  (cytosol)
   Genes: CP102263_1_1699
2. ADP-dependent NAD(P)H-hydrate dehydratase, EC 4.2.1.136
   ADP + (6S)-6-beta-Hydroxy-1,4,5,6-tetrahydronicotinamide-adenine dinucleotide => 2 H+ + Phosphate + NADH + AMP  (cytosol)
   Genes: CP102263_1_1699
Subsystem: NADH repair (prokaryotes)

1. ADP-dependent NAD(P)H-hydrate dehydratase, EC 4.2.1.136
   ADP + (6S)-6-beta-Hydroxy-1,4,5,6-tetrahydronicotinamide-adenine dinucleotide 2'-phosphate => 3 H+ + Phosphate + AMP + NADPH  (cytosol)
   Genes: CP102263_1_1699
2. ADP-dependent NAD(P)H-hydrate dehydratase, EC 4.2.1.136
   ADP + (6S)-6-beta-Hydroxy-1,4,5,6-tetrahydronicotinamide-adenine dinucleotide => 2 H+ + Phosphate + NADH + AMP  (cytosol)
   Genes: CP102263_1_1699
Subsystem: NADPH repair (prokaryotes)

1. RXN-8807, EC 2.8.3.18
   Acetyl-CoA + Succinate <=> Acetate + Succinyl-CoA  (cytosol)
   Genes: CP102263_1_922
Subsystem: acetate formation from acetyl-CoA (succinate)

1. RXN-8807, EC 2.8.3.18
   Acetyl-CoA + Succinate <=> Acetate + Succinyl-CoA  (cytosol)
   Genes: CP102263_1_922
2. Butyryl-CoA dehydrogenase (Etf complex), EC 1.3.1.109
   2 NADH + 2 Oxidizedferredoxin + Crotonyl-CoA => 2 NAD + Butyryl-CoA + 2 Reducedferredoxin  (cytosol)
   Genes: CP102263_1_1925
Subsystem: succinate fermentation to butanoate

1. RXN-9787, EC 2.8.1.7
   L-Cysteine + a [ThiI sulfur-carrier protein]-L-cysteine => L-Alanine + a ThiI persulfide  (cytosol)
   Genes: CP102263_1_1189
2. RXN-9788, EC 2.8.1.7
   2 Reducedferredoxin + a ThiI persulfide + Adenylated-ThiS-Proteins => AMP + 2 Oxidizedferredoxin + a [ThiI sulfur-carrier protein]-L-cysteine + C-terminal Gly-NH-CH(2)-C(O)SH residue  (cytosol)
   Genes: CP102263_1_1189
Subsystem: molybdopterin biosynthesis

1. RXN-9787, EC 2.8.1.7
   L-Cysteine + a [ThiI sulfur-carrier protein]-L-cysteine => L-Alanine + a ThiI persulfide  (cytosol)
   Genes: CP102263_1_1189
2. RXN-9788, EC 2.8.1.7
   2 Reducedferredoxin + a ThiI persulfide + Adenylated-ThiS-Proteins => AMP + 2 Oxidizedferredoxin + a [ThiI sulfur-carrier protein]-L-cysteine + C-terminal Gly-NH-CH(2)-C(O)SH residue  (cytosol)
   Genes: CP102263_1_1189
Subsystem: [2Fe-2S] iron-sulfur cluster biosynthesis

1. RXN-9787, EC 2.8.1.7
   L-Cysteine + a [ThiI sulfur-carrier protein]-L-cysteine => L-Alanine + a ThiI persulfide  (cytosol)
   Genes: CP102263_1_1189
2. RXN-9788, EC 2.8.1.7
   2 Reducedferredoxin + a ThiI persulfide + Adenylated-ThiS-Proteins => AMP + 2 Oxidizedferredoxin + a [ThiI sulfur-carrier protein]-L-cysteine + C-terminal Gly-NH-CH(2)-C(O)SH residue  (cytosol)
   Genes: CP102263_1_1189
Subsystem: tRNA-uridine 2-thiolation and selenation (bacteria)

1. RXN-9787, EC 2.8.1.7
   L-Cysteine + a [ThiI sulfur-carrier protein]-L-cysteine => L-Alanine + a ThiI persulfide  (cytosol)
   Genes: CP102263_1_1189
2. RXN-9788, EC 2.8.1.7
   2 Reducedferredoxin + a ThiI persulfide + Adenylated-ThiS-Proteins => AMP + 2 Oxidizedferredoxin + a [ThiI sulfur-carrier protein]-L-cysteine + C-terminal Gly-NH-CH(2)-C(O)SH residue  (cytosol)
   Genes: CP102263_1_1189
Subsystem: bis(guanylyl molybdopterin) cofactor sulfurylation

1. RXN-9787, EC 2.8.1.7
   L-Cysteine + a [ThiI sulfur-carrier protein]-L-cysteine => L-Alanine + a ThiI persulfide  (cytosol)
   Genes: CP102263_1_1189
2. RXN-9788, EC 2.8.1.7
   2 Reducedferredoxin + a ThiI persulfide + Adenylated-ThiS-Proteins => AMP + 2 Oxidizedferredoxin + a [ThiI sulfur-carrier protein]-L-cysteine + C-terminal Gly-NH-CH(2)-C(O)SH residue  (cytosol)
   Genes: CP102263_1_1189
Subsystem: cytidylyl molybdenum cofactor sulfurylation

1. RXN-9787, EC 2.8.1.7
   L-Cysteine + a [ThiI sulfur-carrier protein]-L-cysteine => L-Alanine + a ThiI persulfide  (cytosol)
   Genes: CP102263_1_1189
2. RXN-9788, EC 2.8.1.7
   2 Reducedferredoxin + a ThiI persulfide + Adenylated-ThiS-Proteins => AMP + 2 Oxidizedferredoxin + a [ThiI sulfur-carrier protein]-L-cysteine + C-terminal Gly-NH-CH(2)-C(O)SH residue  (cytosol)
   Genes: CP102263_1_1189
Subsystem: L-alanine biosynthesis III

1. TRANS-RXNAVI-26732.ce.brachyexp.NYSTOSE_NYSTOSE
   H2O [cytosol] + ATP [cytosol] + (2,1-beta-D-fructan) [extracellular space] => H+ [cytosol] + ADP [cytosol] + Phosphate [cytosol] + (2,1-beta-D-fructan) [cytosol]
   Genes: CP102263_1_1008 or CP102263_1_1032 or CP102263_1_1036 or CP102263_1_1054 or CP102263_1_1096 or CP102263_1_1174 or CP102263_1_1215 or CP102263_1_1413 or CP102263_1_1415 or CP102263_1_1417 or CP102263_1_1422 or CP102263_1_1426 or CP102263_1_143 or CP102263_1_1431 or CP102263_1_1454 or CP102263_1_1492 or CP102263_1_1576 or CP102263_1_1714 or CP102263_1_1930 or CP102263_1_1977 or CP102263_1_1996 or CP102263_1_2122 or CP102263_1_2173 or CP102263_1_242 or CP102263_1_254 or CP102263_1_2743 or CP102263_1_293 or CP102263_1_305 or CP102263_1_3074 or CP102263_1_322 or CP102263_1_3390 or CP102263_1_3440 or CP102263_1_3448 or CP102263_1_3683 or CP102263_1_3688 or CP102263_1_372 or CP102263_1_415 or CP102263_1_420 or CP102263_1_518 or CP102263_1_547 or CP102263_1_559 or CP102263_1_575 or CP102263_1_580 or CP102263_1_636 or CP102263_1_645 or CP102263_1_693 or CP102263_1_733 or CP102263_1_775 or CP102263_1_864 or CP102263_1_90 or CP102263_1_961 or CP102263_1_971
2. inulinase, intracellular, EC 3.2.1.7
   11 H2O + (2,1-beta-D-fructan) => D-Glucose + 11 D-Fructose  (cytosol)
   Genes: CP102263_1_1932 or CP102263_1_1933 or CP102263_1_1935 or CP102263_1_1936
Subsystem: INULIN-DEGRADATION

1. 5-hydroxybenzimidazole synthase, EC 4.1.99.23
   NADH + S-Adenosyl-L-methionine + AIR => H+ + Phosphate + NAD + NH3 + L-Methionine + Formate + 5'-Deoxyadenosine + 5-hydroxybenzimidazole  (cytosol)
   Genes: CP102263_1_2930
Subsystem: 5,6-dimethylbenzimidazole biosynthesis II (anaerobic)

1. 5-hydroxybenzimidazole synthase, EC 4.1.99.23
   NADH + S-Adenosyl-L-methionine + AIR => H+ + Phosphate + NAD + NH3 + L-Methionine + Formate + 5'-Deoxyadenosine + 5-hydroxybenzimidazole  (cytosol)
   Genes: CP102263_1_2930
Subsystem: PWY-8095

1. 5-hydroxybenzimidazole synthase, EC 4.1.99.23
   NADH + S-Adenosyl-L-methionine + AIR => H+ + Phosphate + NAD + NH3 + L-Methionine + Formate + 5'-Deoxyadenosine + 5-hydroxybenzimidazole  (cytosol)
   Genes: CP102263_1_2930
Subsystem: PWY-8096

1. 5-hydroxybenzimidazole synthase, EC 4.1.99.23
   NADH + S-Adenosyl-L-methionine + AIR => H+ + Phosphate + NAD + NH3 + L-Methionine + Formate + 5'-Deoxyadenosine + 5-hydroxybenzimidazole  (cytosol)
   Genes: CP102263_1_2930
Subsystem: PWY-8097

1. 2-iminopropanoate deaminase, EC 3.5.99.10
   H2O + 2-iminiopropanoate => Pyruvate + NH3  (cytosol)
Subsystem: PWY-8431

1. 2-iminopropanoate deaminase, EC 3.5.99.10
   H2O + 2-iminiopropanoate => Pyruvate + NH3  (cytosol)
Subsystem: D-serine degradation

1. 2-iminopropanoate deaminase, EC 3.5.99.10
   H2O + 2-iminiopropanoate => Pyruvate + NH3  (cytosol)
Subsystem: L-serine degradation

1. Coupled NADP reduction via ferredoxin and NADH (Nfn), EC 1.6.1.4
   H+ + NADH + 2 NADP + 2 Reducedferredoxin => NAD + 2 NADPH + 2 Oxidizedferredoxin  (cytosol)
   Genes: CP102263_1_1752
Subsystem: NADP-RED-FD-NADH

1. Na(+)-translocating ferredoxin:NAD(+) oxidoreductase complex
   H+ [cytosol] + NAD [cytosol] + 2 Na+ [cytosol] + 2 Reducedferredoxin [cytosol] => NADH [cytosol] + 2 Na+ [extracellular space] + 2 Oxidizedferredoxin [cytosol]
   Genes: CP102263_1_2790 and CP102263_1_2791 and CP102263_1_2792 and CP102263_1_2793 and CP102263_1_2795
Subsystem: NA-TRANSLOCATING-RNF

1. Extracellular xylooligosaccharide degradation, EC 3.2.1.37
   9 H2O + Xylan-b-1-4-e0 => 10 Xylose  (extracellular space)
   Genes: CP102263_1_1219 or CP102263_1_1630 or CP102263_1_3459
Subsystem: (1,4)-beta-D-xylan degradation